One subsystem of Lactobacillus plantarum strain P76 (Tjmoutinho/Lactobacillus), a genome-scale metabolic model of Lactiplantibacillus plantarum: 4 reactions and 4 genes.
The model file names no subsystems; reactions are grouped by the subsystem or pathway that their identifiers have in BiGG, VMH, KEGG or MetaCyc, so a group may be only a fragment of its pathway.

reaction | equation | compartment | EC | gene rule | PMID
N-Acetyl-beta-alanine amidohydrolase | H2O + N-Acetyl-beta-alanine ⇌ Acetate + beta-Alanine | cytosol | 3.5.1.21 | 1590_._335_._peg_._3036 | -
3-aminopropanal:NAD+ oxidoreductase | NADH + 2 H+ + beta-Alanine ⇌ H2O + NAD + 3-Aminopropanal | cytosol | 1.2.1.-, 1.2.1.19, 1.2.1.3 | 1590_._335_._peg_._831 | -
beta-alanyl-CoA ammonia-lyase (acryloyl-CoA-forming) | beta-Alanyl-CoA ⇌ NH3 + Acrylyl-CoA | cytosol | 4.3.1.6 | 1590_._335_._peg_._1206 | -
L-aspartate 1-carboxy-lyase (beta-alanine-forming) | L-Aspartate + H+ → CO2 + beta-Alanine | cytosol | 4.1.1.11, 4.1.1.15 | 1590_._335_._peg_._572 | -

Genes: 1590_._335_._peg_._3036, 1590_._335_._peg_._1206, 1590_._335_._peg_._572, 1590_._335_._peg_._831

Subsystem: beta-Alanine metabolism